AGORA2 Staphylococcus aureus subsp aureus JH1, a genome-scale metabolic model of Staphylococcus aureus subsp aureus JH1: subsystems with one or two reactions

1. Salicylate hydroxylase (EC 1.14.13.1)
   1-Hydroxy-2-naphthoate + 2 proton + Nicotinamide adenine dinucleotide - reduced + O2 → 1,2-Naphthalenediol + Carbon dioxide + Water + Nicotinamide adenine dinucleotide  (cytosol)
   Genes: SAURJH1_RS12690
2. salicylate,NADH:oxygen oxidoreductase (1-hydroxylating, decarboxylating), EC 1.14.13.1
   proton + Nicotinamide adenine dinucleotide - reduced + O2 + Salicylic acid, o-Hydroxybenzoic acid → Catechol + Carbon dioxide + Water + Nicotinamide adenine dinucleotide  (cytosol)
   Genes: SAURJH1_RS12690
Subsystem: Polycyclic aromatic hydrocarbon degradation

1. 4-oxalocrotonate tautomerase, EC 5.3.2.6
   2-Hydroxymuconate ⇌ 4-Oxalocrotonate  (cytosol)
   Genes: SAURJH1_RS07580
Subsystem: Benzoate degradation

1. 4-Hydroxy-L-threonine synthase, EC 4.2.3.1
   Water + O-Phospho-4-hydroxy-L-threonine → 4-Hydroxy-L-threonine + hydrogenphosphate  (cytosol)
   Genes: SAURJH1_RS07395
2. Pyridoxine biosynthesis glutamine amidotransferase, EC 2.4.2.-
   Glyceraldehyde 3-phosphate + L-glutamine + D-ribulose 5-phosphate(2-) → L-glutamate + 3 Water + proton + hydrogenphosphate + Pyridoxal 5-phosphate  (cytosol)
   Genes: SAURJH1_RS02950 or SAURJH1_RS02945
Subsystem: Vitamin B6 metabolism

1. 4-Nitrophenyl phosphate phosphohydrolase, EC 3.1.3.1, 3.1.3.2, 3.1.3.41
   4-nitrophenyl phosphate(2-) + Water → proton + hydrogenphosphate + 4-Hydroxynitrobenzene, p-Nitrophenol  (cytosol)
   Genes: SAURJH1_RS14470
2. Acylamide aminohydrolase, EC 3.5.1.4
   Benzamide + Water → benzoate + Ammonium  (cytosol)
   Genes: SAURJH1_RS11220
Subsystem: Aminobenzoate degradation

1. D-arabino-3-Hexulose 6-phosphate formaldehyde-lyase, EC 4.1.2.43
   formaldehyde + D-ribulose 5-phosphate(2-) ⇌ D-arabino-6-Phospho-hex-3-ulose  (cytosol)
   Genes: SAURJH1_RS14980 or SAURJH1_RS03205
2. 6-phospho-3-hexuloisomerase, EC 5.3.1.27
   D-arabino-6-Phospho-hex-3-ulose ⇌ D-Fructose 6-phosphate  (cytosol)
   Genes: SAURJH1_RS14985 or SAURJH1_RS03210
Subsystem: Methane metabolism

1. Cytochrome Cbb3 oxidase (Ubiquinol), EC 1.10.3.10
   4 proton [cytosol] + 0.5 O2 [cytosol] + Ubiquinol-8 [cytosol] → Water [cytosol] + 4 proton [extracellular space] + Ubiquinone-8 [cytosol]
   Genes: 359787.11.1170_10.peg or 359787.11.1171_9.peg or 359787.11.1172_11.peg or 359787.11.1173_12.peg
2. Inorganic Diphosphatase, EC 3.6.1.1
   Water + Diphosphate → proton + 2 hydrogenphosphate  (cytosol)
   Genes: SAURJH1_RS10735
Subsystem: Oxidative phosphorylation

1. glutamyl-tRNA reductase, EC 1.2.1.70
   L-Glutamyl-tRNA(Glu) + proton + Nicotinamide adenine dinucleotide phosphate - reduced → L-Glutamate 1-semialdehyde + Nicotinamide adenine dinucleotide phosphate + tRNA (Glu)  (cytosol)
   Genes: SAURJH1_RS09205
2. Glutamyl-tRNA synthetase, EC 6.1.1.17
   ATP + L-glutamate + tRNA (Glu) → AMP + L-Glutamyl-tRNA(Glu) + Diphosphate  (cytosol)
   Genes: SAURJH1_RS02995
Subsystem: tRNA Charging

1. Carboxylic Acid Dissociation, EC 4.2.1.1
   Carbon dioxide + Water ⇌ proton + Bicarbonate  (cytosol)
Subsystem: Miscellaneous

1. Cystathionine Gamma-Lyase, EC 4.4.1.1
   Water + selenomethionine ⇌ 2-Oxobutanoate + Methaneselenol + Ammonium  (cytosol)
   Genes: 359787.11.525.peg
Subsystem: Selenoamino acid metabolism

1. isochorismatase, EC 3.3.2.1
   Water + Isochorismate → 2,3-Dihydro-2,3-dihydroxybenzoate + Pyruvate  (cytosol)
   Genes: SAURJH1_RS14565
Subsystem: Biosynthesis of siderophore group nonribosomal peptides

1. nitric oxide dioxygenase, EC 1.14.12.17
   Nicotinamide adenine dinucleotide - reduced + 2 Nitric oxide + 2 O2 → proton + Nicotinamide adenine dinucleotide + 2 Nitrate  (cytosol)
   Genes: 359787.11.266_88.peg
2. nitric oxide dioxygenase, EC 1.14.12.17
   Nicotinamide adenine dinucleotide phosphate - reduced + 2 Nitric oxide + 2 O2 → proton + Nicotinamide adenine dinucleotide phosphate + 2 Nitrate  (cytosol)
   Genes: 359787.11.266_88.peg
Subsystem: Nitrogen metabolism

1. RE1944, EC 2.3.1.65
   ATP + Lipoate ⇌ lipoyl-AMP(1-) + Diphosphate  (cytosol)
   Genes: SAURJH1_RS01955 or SAURJH1_RS05785
Subsystem: Lipoate metabolism

1. sulfite reductase (NADPH2), EC 1.8.1.2
   5 proton + 3 Nicotinamide adenine dinucleotide phosphate - reduced + Sulfite → 3 Water + Hydrogen sulfide + 3 Nicotinamide adenine dinucleotide phosphate  (cytosol)
   Genes: 359787.11.2749_15.peg
2. Thioredoxin reductase (EC 1.8.1.9)
   proton + Nicotinamide adenine dinucleotide phosphate - reduced + Oxidized thioredoxin ⇌ Nicotinamide adenine dinucleotide phosphate + Reduced thioredoxin  (cytosol)
   Genes: SAURJH1_RS08210 or SAURJH1_RS04225 or SAURJH1_RS13040
Subsystem: Sulfur metabolism

1. Peptide-methionine thioredoxin-disulfide S-oxidoreductase
   Water + Peptide-L-methionine + Oxidized thioredoxin ⇌ Peptide-L-methionine (R)-S-oxide + Reduced thioredoxin  (cytosol)
   Genes: SAURJH1_RS07905
Subsystem: Others